One subsystem of Roseibacterium-elongatum (paromita98/RECONSTRUCTION-OF-GENOME-SCALE-METABOLIC-MODEL), a genome-scale metabolic model of Roseicyclus elongatus: 5 reactions and 2 genes.

1. D-Mannitol:NAD+ 2-oxidoreductase, EC 1.1.1.67
   NAD + D-Mannitol <=> H+ + NADH + D-Fructose  (cytosol)
   Genes: NZ_CP004372_1_707631_706201

2. ATP:D-fructose 6-phosphotransferase, EC 2.7.1.4
   ATP + D-Fructose => H+ + ADP + D-fructose-6-phosphate  (cytosol)
   Genes: NZ_CP004372_1_3202741_3203577

3. ATP:D-fructose 6-phosphotransferase, EC 2.7.1.4
   ATP + D-Fructose => H+ + ADP + 6-O-phosphonato-beta-D-fructofuranose  (cytosol)
   Genes: NZ_CP004372_1_3202741_3203577

4. D-Mannitol-1-phosphate:NAD+ 5-oxidoreductase, EC 1.1.1.140
   NAD + D-mannitol-1-phosphate <=> H+ + NADH + 6-O-phosphonato-beta-D-fructofuranose  (cytosol)

5. ATP:D-fructose 6-phosphotransferase, EC 2.7.1.4
   ATP + FRUCTOSE => H+ + ADP + 6-O-phosphonato-beta-D-fructofuranose  (cytosol)
   Genes: NZ_CP004372_1_3202741_3203577

Subsystem: mannitol cycle